Path2Models BMID000000141108: Reactions with no subsystem
Organism: Aspergillus oryzae (strain ATCC 42149 / RIB 40)
24 reactions and 45 genes.

- H(+) + thioredoxin + trioxidosulfanidosulfate(1-) + O-acetyl-L-serine zwitterion <=> thioredoxin disulfide + acetate + L-cysteine zwitterion + HSO(3)(-) in the intracellular. O3-acetyl-L-serine:thiosulfate 2-amino-2-carboxyethyltransferase (reducing, L-cysteine-forming) (EC 2.5.1.47, 2.5.1.49, 4.2.99.8), encoded by AOR_1_1096174 or AOR_1_486134 or AOR_1_1056134. KEGG R04859.
- citrate <=> acetate + oxaloacetate in the intracellular. citrate oxaloacetate-lyase (forming acetate from the pro-S carboxymethyl group of citrate) (EC 4.1.3.6), encoded by AOR_1_1052134 or AOR_1_298024 or AOR_1_352144 or AOR_1_354144 or AOR_1_546194 or AOR_1_936184. KEGG R00362.
- H(+) + succinate(2-) + cystathionine <=> L-cysteine zwitterion + O-succinyl-L-homoserinate(1-) in the intracellular. R02508 (EC 2.5.1.48), encoded by AOR_1_30084. KEGG R02508.
- CoA + ATP + 3-hydroxypropanoate <=> 3-hydroxypropanoyl-CoA(4-) + ADP + phosphate in the intracellular. R03157 (EC 3.1.2.4, 6.2.1.-), encoded by AOR_1_732094. KEGG R03157.
- 2 H2O + formaldehyde <=> methanol + hydrogen peroxide in the intracellular. methanol:hydrogen-peroxide oxidoreductase (EC 1.11.1.21, 1.11.1.6, 1.11.1.7), encoded by AOR_1_1132094 or AOR_1_114094 or AOR_1_298114 or AOR_1_650154 or AOR_1_686084 or AOR_1_918054 or AOR_1_1214024. KEGG R00602.
- H2O + cystathionine <=> homocysteine zwitterion + NH4(+) + pyruvate in the intracellular. Cystathionine L-homocysteine-lyase (deaminating) (EC 4.4.1.8), encoded by AOR_1_544054. KEGG R01285.
- pyruvate + 2-Hydroxyethyl-ThPP <=> H(+) + 2-acetyllactate + Thiamine diphosphate in the intracellular. 2-Acetolactate pyruvate-lyase (carboxylating) (EC 2.2.1.6), encoded by AOR_1_106124 or AOR_1_1498144 or AOR_1_994154. KEGG R03050, R04672.
- CoA + pyruvate + NAD(+) <=> NADH(2-) + CO(2) + acetyl-CoA(4-) in the intracellular. pyruvate:NAD+ 2-oxidoreductase (CoA-acetylating) (EC 1.2.1.-, 1.2.1.51, 1.2.4.1, 1.8.1.4, 2.3.1.12), encoded by AOR_1_148104 or AOR_1_1668194 or AOR_1_496154 or AOR_1_760174 or AOR_1_822054. KEGG R00209.
- acetyl-CoA(4-) + Carboxybiotin-carboxyl-carrier protein <=> malonyl-CoA(5-) + Holo-[carboxylase] in the intracellular. Acetyl-CoA:carbon-dioxide ligase (ADP-forming) (EC 6.4.1.2), encoded by AOR_1_1872054. KEGG R04386.
- ATP + bicarbonate + Holo-[carboxylase] <=> Carboxybiotin-carboxyl-carrier protein + ADP + phosphate in the intracellular. biotin-carboxyl-carrier-protein:carbon-dioxide ligase (ADP-forming) (EC 6.3.4.14), encoded by AOR_1_1872054. KEGG R04385.
- H(+) + 3-methyl-2-oxobutanoate + Enzyme N6-(lipoyl)lysine <=> CO(2) + [Dihydrolipoyllysine-residue (2-methylpropanoyl)transferase] S-(2-methylpropanoyl)dihydrolipoyllysine in the intracellular. 3-methyl-2-oxobutanoate:[dihydrolipoyllysine-residue (2-methylpropanoyl)transferase] lipoyllysine 2-oxidoreductase (decarboxylating, acceptor-2-methylpropanoylating) (EC 1.2.4.4), encoded by AOR_1_598144 or AOR_1_984164. KEGG R01701.
- H(+) + (S)-3-methyl-2-oxovalerate + Enzyme N6-(lipoyl)lysine <=> CO(2) + [Dihydrolipoyllysine-residue (2-methylpropanoyl)transferase] S-(2-methylbutanoyl)dihydrolipoyllysine in the intracellular. (S)-3-Methyl-2-oxopentanoate:[dihydrolipoyllysine-residue (2-methylpropanoyl)transferase] lipoyllysine 2-oxidoreductase (decarboxylating, acceptor-2-methylpropanoylating) (EC 1.2.4.4), encoded by AOR_1_598144 or AOR_1_984164. KEGG R04225.
- H(+) + 4-methyl-2-oxopentanoate + Enzyme N6-(lipoyl)lysine <=> CO(2) + [Dihydrolipoyllysine-residue (2-methylpropanoyl)transferase] S-(3-methylbutanoyl)dihydrolipoyllysine in the intracellular. 4-methyl-2-oxopentanoate:[dihydrolipoyllysine-residue (2-methylpropanoyl)transferase] lipoyllysine 2-oxidoreductase (decarboxylating, acceptor-2-methylpropanoylating) (EC 1.2.4.4), encoded by AOR_1_598144 or AOR_1_984164. KEGG R01702.
- CoA + 2-oxoglutarate + NAD(+) <=> NADH(2-) + CO(2) + succinyl-CoA(5-) in the intracellular. 2-Oxoglutarate dehydrogenase complex (EC 1.2.1.52, 1.2.4.2, 1.8.1.4, 2.3.1.61), encoded by AOR_1_14084 or AOR_1_1878154 or AOR_1_2038174 or AOR_1_822054. KEGG R08549.
- 2 H(+) + 2-oxoglutarate + Enzyme N6-(lipoyl)lysine <=> CO(2) + [Dihydrolipoyllysine-residue succinyltransferase] S-succinyldihydrolipoyllysine in the intracellular. 2-oxoglutarate:[dihydrolipoyllysine-residue succinyltransferase]-lipoyllysine 2-oxidoreductase (decarboxylating, acceptor-succinylating) (EC 1.2.4.2), encoded by AOR_1_14084 or AOR_1_1878154 or AOR_1_2038174 or AOR_1_822054. KEGG R01700.
- H(+) + oxalo-glutarate <=> CO(2) + 2-oxoadipate(2-) in the intracellular. (1R,2S)-1-hydroxybutane-1,2,4-tricarboxylate:NAD+ oxidoreductase (decarboxylating) (EC 1.1.1.87), encoded by AOR_1_2718174. KEGG R01936.
- NAD(+) + (2R,3S)-3-isopropylmalate(2-) <=> NADH(2-) + CO(2) + 4-methyl-2-oxopentanoate in the intracellular. RXN-13158.c (EC 1.1.1.85), encoded by AOR_1_1958174 or AOR_1_532034. KEGG R10052.
- H2O + prop-2-ynal + NAD(+) <=> 2 H(+) + NADH(2-) + propynoate in the intracellular. 2-Propyn-1-al:NAD+ oxidoreductase (EC 1.2.1.3), encoded by AOR_1_792144. KEGG R02940.
- H(+) + NADH(2-) + oxalo-glutarate <=> NAD(+) + (1R,2S)-homoisocitrate in the intracellular. (1R,2S)-1-hydroxybutane-1,2,4-tricarboxylate:NAD+ oxidoreductase (decarboxylating) (EC 1.1.1.155, 1.1.1.87), encoded by AOR_1_2718174. KEGG R04862.
- isocitrate(3-) <=> citrate in the intracellular. citrate hydroxymutase (EC 4.2.1.3), encoded by AOR_1_716154 or AOR_1_844164. KEGG R01324.
- H(+) + 2 Farnesyl diphosphate + NADPH <=> 2 diphosphate(3-) + squalene + NADP(+) in the intracellular. squalene synthase (EC 2.5.1.21), encoded by AOR_1_362024. KEGG R06223.
- AH2 + fumarate(2-) <=> succinate(2-) + an oxidized electron acceptor in the intracellular. succinate:acceptor oxidoreductase (EC 1.3.99.1), encoded by AOR_1_1038084 or AOR_1_1996174 or AOR_1_730084 or AOR_1_838024. KEGG R00412.
- (2S)-2-isopropylmalate(2-) <=> (2R,3S)-3-isopropylmalate(2-) in the intracellular. 3-isopropylmalate dehydratase (EC 4.2.1.33), encoded by AOR_1_958014. KEGG R10170.
- glycine + L-tyrosine zwitterion + L-aspartate(1-) + L-lysinium(1+) + L-threonine zwitterion + L-isoleucine zwitterion + L-leucine zwitterion + L-valine zwitterion + L-argininium(1+) + L-asparagine zwitterion + glutamate(1-) + L-glutamine zwitterion + L-proline + L-histidine zwitterion + L-alanine zwitterion + L-serine + L-cysteine zwitterion + L-methionine zwitterion + L-phenylalanine + L-tryptophan zwitterion + AMP + GMP(3-) + CMP + UMP(2-) + dAMP + dGMP(2-) + dCMP(2-) + dTMP + glycogen + ATP => ADP + phosphate + biomass in the biomass. BIOMASS_REACTION, no gene assigned.

Genes: AOR_1_1872054, AOR_1_1096174, AOR_1_486134, AOR_1_1056134, AOR_1_732094, AOR_1_792144, AOR_1_106124, AOR_1_1498144, AOR_1_994154, AOR_1_1132094, AOR_1_114094, AOR_1_298114, AOR_1_650154, AOR_1_686084, AOR_1_918054, AOR_1_1214024, AOR_1_30084, AOR_1_544054, AOR_1_598144, AOR_1_984164, AOR_1_716154, AOR_1_844164, AOR_1_362024, AOR_1_148104, AOR_1_1668194, AOR_1_496154, AOR_1_760174, AOR_1_822054, AOR_1_14084, AOR_1_1878154, AOR_1_2038174, AOR_1_1038084, AOR_1_1996174, AOR_1_730084, AOR_1_838024, AOR_1_1052134, AOR_1_298024, AOR_1_352144, AOR_1_354144, AOR_1_546194, AOR_1_936184, AOR_1_2718174, AOR_1_1958174, AOR_1_532034, AOR_1_958014